One subsystem of NT5004 (franciscozorrilla/melanie_screen_GEMs), a genome-scale metabolic model of an organism or community that the file does not name: 4 reactions and 4 genes.
The model file names no subsystems; reactions are grouped by the subsystem or pathway that their identifiers have in BiGG, VMH, KEGG or MetaCyc, so a group may be only a fragment of its pathway.

- AMP + Inorganic triphosphate <-> ADP + Diphosphate in the cytosol. Adenylate kinase (Inorganic triphosphate) (EC 2.7.4.3), encoded by NZ_CP040530_1_2292.
- CMP + H+ + H2O -> Ammonium + UMP in the cytosol. CMP deaminase (EC 3.5.4.12), encoded by NZ_CP040530_1_2165.
- ATP + Ammonium + UTP -> ADP + CTP + 2 H+ + Phosphate in the cytosol. CTP synthase  NH3 (EC 6.3.4.2), encoded by NZ_CP040530_1_3297.
- H+ + H2O + 5-Methylcytosine <-> Ammonium + Thymine in the cytosol. 5-Methylcytosine aminohydrolase (EC 3.5.4.1), encoded by NZ_CP040530_1_94.

Subsystem: Nucleotide Metabolism